A KEGG organism pathway
Organism: Streptomyces sp. HP-A2021 (Prokaryotes > Bacteria > Actinomycetota > Streptomyces)
Derived from the reference map by orthology, which does not show that the pathway is active here.
Only part of this genome's gene assignments is listed here. (part 1 of 2)

Reaction sequence 1 (genes listed for only part of it)
1) 5-Phospho-alpha-D-ribose 1-diphosphate <=> 1-(5-Phospho-D-ribosyl)-ATP. 1-(5-Phospho-D-ribosyl)-ATP + Diphosphate <=> ATP + 5-Phospho-alpha-D-ribose 1-diphosphate (R01071, EC 2.4.2.17). Catalysed by ATP phosphoribosyltransferase: hisG (MQE23_36435).
2) 1-(5-Phospho-D-ribosyl)-ATP <=> Phosphoribosyl-AMP. Reaction R04035.
3) Phosphoribosyl-AMP <=> 5-(5-Phospho-D-ribosylaminoformimino)-1-(5-phosphoribosyl)-imidazole-4-carboxamide. Phosphoribosyl-AMP + H2O <=> 5-(5-Phospho-D-ribosylaminoformimino)-1-(5-phosphoribosyl)-imidazole-4-carboxamide (R04037, EC 3.5.4.19). Catalysed by phosphoribosyl-AMP cyclohydrolase: hisI (MQE23_32835).
4) 5-(5-Phospho-D-ribosylaminoformimino)-1-(5-phosphoribosyl)-imidazole-4-carboxamide <=> N-(5'-Phospho-D-1'-ribulosylformimino)-5-amino-1-(5''-phospho-D-ribosyl)-4-imidazolecarboxamide. Reaction R04640.
5) N-(5'-Phospho-D-1'-ribulosylformimino)-5-amino-1-(5''-phospho-D-ribosyl)-4-imidazolecarboxamide <=> D-erythro-1-(Imidazol-4-yl)glycerol 3-phosphate. Reaction R04558.
6) D-erythro-1-(Imidazol-4-yl)glycerol 3-phosphate <=> 3-(Imidazol-4-yl)-2-oxopropyl phosphate. Reaction R03457.
7) 3-(Imidazol-4-yl)-2-oxopropyl phosphate <=> L-Histidinol phosphate. Reaction R03243.
8) L-Histidinol phosphate <=> L-Histidinol. L-Histidinol phosphate + H2O <=> L-Histidinol + Orthophosphate (R03013, EC 3.1.3.15). Catalysed by histidinol-phosphatase: hisN (MQE23_15365).
9) L-Histidinol <=> L-Histidinal. L-Histidinol + NAD+ <=> L-Histidinal + NADH + H+ (R03012, EC 1.1.1.23). Catalysed by histidinol dehydrogenase: hisD (MQE23_32790).
10) L-Histidinal <=> L-Histidine. L-Histidinal + H2O + NAD+ <=> L-Histidine + NADH + H+ (R01163, EC 1.1.1.23). Catalysed by histidinol dehydrogenase: hisD.

Reaction sequence 2 (genes listed for only part of it)
1) Ammonia <=> L-Glutamine. ATP + L-Glutamate + Ammonia <=> ADP + Orthophosphate + L-Glutamine (R00253, EC 6.3.1.2). Catalysed by glutamine synthetase: MQE23_06940.
2) L-Glutamine <=> Carbamoyl phosphate. 2 ATP + L-Glutamine + HCO3- + H2O <=> 2 ADP + Orthophosphate + L-Glutamate + Carbamoyl phosphate (R00575, EC 6.3.5.5). Catalysed by carbamoyl-phosphate synthase large subunit: carB (MQE23_36255); carbamoyl-phosphate synthase small subunit: carA (MQE23_36250).
3) Carbamoyl phosphate <=> L-Citrulline. Carbamoyl phosphate + L-Ornithine <=> Orthophosphate + L-Citrulline (R01398, EC 2.1.3.3). Catalysed by ornithine carbamoyltransferase: argF (MQE23_11615).
4) L-Citrulline <=> N-(L-Arginino)succinate. Reaction R01954.
5) N-(L-Arginino)succinate <=> L-Arginine. N-(L-Arginino)succinate <=> Fumarate + L-Arginine (R01086, EC 4.3.2.1). Catalysed by argininosuccinate lyase: argH (MQE23_35730).
6) L-Arginine <=> CO2 + Ammonia. L-Arginine + 2 H2O <=> L-Ornithine + CO2 + 2 Ammonia (R13308, EC 3.5.3.27). Catalysed by arginine dihydrolase: MQE23_37660.

Reaction sequence 3 (genes listed for only part of it)
1) D-Glyceraldehyde 3-phosphate + Pyruvate <=> 1-Deoxy-D-xylulose 5-phosphate. Reaction R05636.
2) 1-Deoxy-D-xylulose 5-phosphate <=> 2-C-Methyl-D-erythritol 4-phosphate. 2-C-Methyl-D-erythritol 4-phosphate + NADP+ <=> 1-Deoxy-D-xylulose 5-phosphate + NADPH + H+ (R05688, EC 1.1.1.267). Catalysed by 1-deoxy-D-xylulose-5-phosphate reductoisomerase: dxr (MQE23_12855).
3) 2-C-Methyl-D-erythritol 4-phosphate <=> 4-(Cytidine 5'-diphospho)-2-C-methyl-D-erythritol. 2-C-Methyl-D-erythritol 4-phosphate + CTP <=> 4-(Cytidine 5'-diphospho)-2-C-methyl-D-erythritol + Diphosphate (R05633, EC 2.7.7.60). Catalysed by 2-C-methyl-D-erythritol 4-phosphate cytidylyltransferase: ispD (MQE23_24440).
4) 4-(Cytidine 5'-diphospho)-2-C-methyl-D-erythritol <=> 2-Phospho-4-(cytidine 5'-diphospho)-2-C-methyl-D-erythritol. Reaction R05634.
5) 2-Phospho-4-(cytidine 5'-diphospho)-2-C-methyl-D-erythritol <=> 2-C-Methyl-D-erythritol 2,4-cyclodiphosphate. Reaction R05637.
6) 2-C-Methyl-D-erythritol 2,4-cyclodiphosphate <=> 1-Hydroxy-2-methyl-2-butenyl 4-diphosphate. 2-C-Methyl-D-erythritol 2,4-cyclodiphosphate + 2 Reduced ferredoxin <=> 1-Hydroxy-2-methyl-2-butenyl 4-diphosphate + H2O + 2 Oxidized ferredoxin (R08689, EC 1.17.7.1). Catalysed by (E)-4-hydroxy-3-methylbut-2-enyl-diphosphate synthase: ispG (MQE23_07130), ispG (MQE23_12845). Alternatively: 1-Hydroxy-2-methyl-2-butenyl 4-diphosphate + H2O + Oxidized flavodoxin <=> 2-C-Methyl-D-erythritol 2,4-cyclodiphosphate + Reduced flavodoxin (R10859, EC 1.17.7.3). Catalysed by (E)-4-hydroxy-3-methylbut-2-enyl-diphosphate synthase: ispG.
7) 1-Hydroxy-2-methyl-2-butenyl 4-diphosphate <=> Isopentenyl diphosphate. Reaction R05884.
8) Isopentenyl diphosphate <=> Dimethylallyl diphosphate. Reaction R01123.

Reaction sequence 4 (genes listed for only part of it)
1) 3-Methyl-2-oxobutanoic acid + Acetyl-CoA <=> alpha-Isopropylmalate. alpha-Isopropylmalate + CoA <=> Acetyl-CoA + 3-Methyl-2-oxobutanoic acid + H2O (R01213, EC 2.3.3.13). Catalysed by 2-isopropylmalate synthase: cimA (MQE23_13600), leuA (MQE23_30070).
2) alpha-Isopropylmalate <=> (2R,3S)-3-Isopropylmalate. alpha-Isopropylmalate <=> 2-Isopropylmaleate + H2O (R03968, EC 4.2.1.33). Catalysed by 3-isopropylmalate/(R)-2-methylmalate dehydratase small subunit: leuD (MQE23_13430). Then: (2R,3S)-3-Isopropylmalate <=> 2-Isopropylmaleate + H2O (R04001, EC 4.2.1.33). Catalysed by 3-isopropylmalate/(R)-2-methylmalate dehydratase small subunit: leuD.
3) (2R,3S)-3-Isopropylmalate => 4-Methyl-2-oxopentanoate. Reaction R04426 then R01652.

Reaction sequence 5 (genes listed for only part of it)
1) L-Glutamate <=> L-Glutamyl-tRNA(Glu). tRNA(Glu) + L-Glutamate + ATP <=> L-Glutamyl-tRNA(Glu) + Diphosphate + AMP (R05578, EC 6.1.1.17). Catalysed by glutamyl-tRNA synthetase: gltX (MQE23_13475).
2) L-Glutamyl-tRNA(Glu) <=> (S)-4-Amino-5-oxopentanoate. Reaction R04109.
3) (S)-4-Amino-5-oxopentanoate <=> 5-Aminolevulinate. Reaction R02272.
4) 5-Aminolevulinate <=> Porphobilinogen. 2 5-Aminolevulinate <=> Porphobilinogen + 2 H2O (R00036, EC 4.2.1.24). Catalysed by porphobilinogen synthase: hemB (MQE23_19330).
5) Porphobilinogen <=> Hydroxymethylbilane. 4 Porphobilinogen + H2O <=> Hydroxymethylbilane + 4 Ammonia (R00084, EC 2.5.1.61). Catalysed by hydroxymethylbilane synthase: hemC (MQE23_01520), hemC (MQE23_19345).
6) Hydroxymethylbilane <=> Uroporphyrinogen III. Reaction R03165.
7) Uroporphyrinogen III <=> Coproporphyrinogen III. Uroporphyrinogen III <=> Coproporphyrinogen III + 4 CO2 (R03197, EC 4.1.1.37). Catalysed by uroporphyrinogen decarboxylase: hemE (MQE23_11260).
8) Coproporphyrinogen III <=> Protoporphyrinogen IX. Reaction R03220 or R06895.
9) Protoporphyrinogen IX <=> Protoporphyrin. Protoporphyrinogen IX + 3 Oxygen <=> Protoporphyrin + 3 Hydrogen peroxide (R03222, EC 1.3.3.4). Catalysed by protoporphyrinogen/coproporphyrinogen III oxidase: hemG (MQE23_11195).
10) Protoporphyrin <=> Heme. Reaction R00310.

Reaction sequence 6 (genes listed for only part of it)
1) L-Glutamyl-tRNA(Glu) <=> (S)-4-Amino-5-oxopentanoate. Reaction R04109.
2) (S)-4-Amino-5-oxopentanoate <=> 5-Aminolevulinate. Reaction R02272.
3) 5-Aminolevulinate <=> Porphobilinogen. Reaction R00036 (hemB), as in step 4 of reaction sequence 5.
4) Porphobilinogen <=> Hydroxymethylbilane. Reaction R00084 (hemC), as in step 5 of reaction sequence 5.
5) Hydroxymethylbilane <=> Uroporphyrinogen III. Reaction R03165.
6) Uroporphyrinogen III <=> Precorrin 2. 2 S-Adenosyl-L-methionine + Uroporphyrinogen III <=> 2 S-Adenosyl-L-homocysteine + Precorrin 2 (R03194, EC 2.1.1.107). Catalysed by uroporphyrin-III C-methyltransferase / precorrin-2 dehydrogenase / sirohydrochlorin ferrochelatase: cobA (MQE23_35820).
7) Precorrin 2 <=> Sirohydrochlorin. Precorrin 2 + NAD+ <=> Sirohydrochlorin + NADH + H+ (R03947, EC 1.3.1.76). Catalysed by uroporphyrin-III C-methyltransferase / precorrin-2 dehydrogenase / sirohydrochlorin ferrochelatase: cobA.
8) Sirohydrochlorin <=> Siroheme. Siroheme + 2 H+ <=> Fe2+ + Sirohydrochlorin (R02864, EC 4.99.1.4). Catalysed by uroporphyrin-III C-methyltransferase / precorrin-2 dehydrogenase / sirohydrochlorin ferrochelatase: cobA.

Reaction sequence 7
1) Chorismate <=> Prephenate (R01715, EC 5.4.99.5). Catalysed by chorismate mutase: aroH (MQE23_34665).
2) Prephenate <=> Phenylpyruvate. Prephenate <=> Phenylpyruvate + H2O + CO2 (R01373, EC 4.2.1.51). Catalysed by prephenate dehydratase: pheA (MQE23_22820).
3) Phenylpyruvate <=> L-Phenylalanine. L-Phenylalanine + 2-Oxoglutarate <=> Phenylpyruvate + L-Glutamate (R00694, EC 2.6.1.1). Catalysed by aspartate aminotransferase: MQE23_18220.

Reaction sequence 8
1) Dimethylallyl diphosphate + Isopentenyl diphosphate <=> Geranyl diphosphate. Dimethylallyl diphosphate + Isopentenyl diphosphate <=> Diphosphate + Geranyl diphosphate (R01658, EC 2.5.1.1). Catalysed by geranylgeranyl diphosphate synthase, type I: MQE23_00845.
2) Geranyl diphosphate + Isopentenyl diphosphate <=> trans,trans-Farnesyl diphosphate. Geranyl diphosphate + Isopentenyl diphosphate <=> Diphosphate + trans,trans-Farnesyl diphosphate (R02003, EC 2.5.1.10). Catalysed by geranylgeranyl diphosphate synthase, type I: MQE23_00845.
3) trans,trans-Farnesyl diphosphate + Isopentenyl diphosphate <=> Geranylgeranyl diphosphate. trans,trans-Farnesyl diphosphate + Isopentenyl diphosphate <=> Diphosphate + Geranylgeranyl diphosphate (R02061, EC 2.5.1.29). Catalysed by geranylgeranyl diphosphate synthase, type I: MQE23_00845.

Reaction sequence 9 (genes listed for only part of it)
1) L-Aspartate <=> 4-Phospho-L-aspartate. Reaction R00480.
2) 4-Phospho-L-aspartate <=> L-Aspartate 4-semialdehyde. L-Aspartate 4-semialdehyde + Orthophosphate + NADP+ <=> 4-Phospho-L-aspartate + NADPH + H+ (R02291, EC 1.2.1.11). Catalysed by aspartate-semialdehyde dehydrogenase: MQE23_29225.
3) L-Aspartate 4-semialdehyde <=> L-Homoserine. Reaction R01773 or R01775.
4) L-Homoserine <=> O-Phospho-L-homoserine. ATP + L-Homoserine <=> ADP + O-Phospho-L-homoserine (R01771, EC 2.7.1.39). Catalysed by homoserine kinase: thrB (MQE23_14680).
5) O-Phospho-L-homoserine <=> L-Threonine. O-Phospho-L-homoserine + H2O <=> L-Threonine + Orthophosphate (R01466, EC 4.2.3.1). Catalysed by threonine synthase: thrC (MQE23_14685), thrC (MQE23_24680).

Reaction sequence 10 (genes listed for only part of it)
1) D-Glucose 1-phosphate <=> ADP-glucose. ATP + D-Glucose 1-phosphate <=> Diphosphate + ADP-glucose (R00948, EC 2.7.7.27). Catalysed by glucose-1-phosphate adenylyltransferase: glgC (MQE23_06220).
2) ADP-glucose <=> Amylose. Reaction R02421.
3) Amylose <=> Starch. Reaction R02110.
4) Starch <=> Maltodextrin. Reaction R11261.
5) Maltodextrin <=> 1-alpha-D-[(1->4)-alpha-D-Glucosyl](n-1)-alpha-D-glucopyranoside (R01824, EC 5.4.99.15). Catalysed by (1->4)-alpha-D-glucan 1-alpha-D-glucosylmutase: treY (MQE23_10720).
6) 1-alpha-D-[(1->4)-alpha-D-Glucosyl](n-1)-alpha-D-glucopyranoside <=> alpha,alpha-Trehalose. 1-alpha-D-[(1->4)-alpha-D-Glucosyl](n-1)-alpha-D-glucopyranoside + H2O <=> alpha,alpha-Trehalose + Maltodextrin (R11256, EC 3.2.1.141). Catalysed by maltooligosyltrehalose trehalohydrolase: treZ (MQE23_10750).

Further reactions
3-Oxo-OPC8-CoA <=> OPC6-CoA. OPC6-CoA + Acetyl-CoA <=> CoA + 3-Oxo-OPC8-CoA (R07891, EC 2.3.1.16). Catalysed by acetyl-CoA acyltransferase: MQE23_32980.
3-Oxo-OPC6-CoA <=> OPC4-CoA. OPC4-CoA + Acetyl-CoA <=> CoA + 3-Oxo-OPC6-CoA (R07895, EC 2.3.1.16). Catalysed by acetyl-CoA acyltransferase: MQE23_32980.
3-Oxo-OPC4-CoA <=> (+)-7-Isojasmonic acid CoA. (+)-7-Isojasmonic acid CoA + Acetyl-CoA <=> CoA + 3-Oxo-OPC4-CoA (R07899, EC 2.3.1.16). Catalysed by acetyl-CoA acyltransferase: MQE23_32980.
Acetyl-CoA <=> Acetoacetyl-CoA. 2 Acetyl-CoA <=> CoA + Acetoacetyl-CoA (R00238, EC 2.3.1.16). Catalysed by acetyl-CoA acyltransferase: MQE23_32980.
Pyruvate <=> (S)-2-Acetolactate. (S)-2-Acetolactate + CO2 <=> 2 Pyruvate (R00226, EC 2.2.1.6). Catalysed by acetolactate synthase I/III small subunit: ilvN (MQE23_13710).
(S)-2-Acetolactate <=> 3-Hydroxy-3-methyl-2-oxobutanoic acid (R05071, EC 1.1.1.86). Catalysed by ketol-acid reductoisomerase: ilvC (MQE23_13705).
3-Hydroxy-3-methyl-2-oxobutanoic acid <=> (R)-2,3-Dihydroxy-3-methylbutanoate. (R)-2,3-Dihydroxy-3-methylbutanoate + NADP+ <=> 3-Hydroxy-3-methyl-2-oxobutanoic acid + NADPH + H+ (R04440, EC 1.1.1.86). Catalysed by ketol-acid reductoisomerase: ilvC.
2-Oxobutanoate <=> (S)-2-Aceto-2-hydroxybutanoate. Pyruvate + 2-Oxobutanoate <=> (S)-2-Aceto-2-hydroxybutanoate + CO2 (R08648, EC 2.2.1.6). Catalysed by acetolactate synthase I/III small subunit: ilvN.
(S)-2-Aceto-2-hydroxybutanoate <=> (R)-3-Hydroxy-3-methyl-2-oxopentanoate (R05069, EC 1.1.1.86). Catalysed by ketol-acid reductoisomerase: ilvC.
(R)-3-Hydroxy-3-methyl-2-oxopentanoate <=> (R)-2,3-Dihydroxy-3-methylpentanoate. (R)-2,3-Dihydroxy-3-methylpentanoate + NADP+ <=> (R)-3-Hydroxy-3-methyl-2-oxopentanoate + NADPH + H+ (R05068, EC 1.1.1.86). Catalysed by ketol-acid reductoisomerase: ilvC.
Glyoxylate + L-Glutamate <=> 2-Oxoglutarate + Glycine. Glycine + 2-Oxoglutarate <=> Glyoxylate + L-Glutamate (R00372, EC 2.6.1.-). Catalysed by 2-aminoadipate transaminase: MQE23_19310.
Glycine <=> Ammonia. Glycine + Tetrahydrofolate + NAD+ <=> 5,10-Methylenetetrahydrofolate + Ammonia + CO2 + NADH + H+ (R01221, EC 1.4.1.27). Catalysed by dihydrolipoyl dehydrogenase: lpdA (MQE23_02580), lpdA (MQE23_10730), lpdA (MQE23_32120); glycine cleavage system T protein (aminomethyltransferase): gcvT (MQE23_13935); glycine cleavage system H protein: gcvH (MQE23_13940).
GTP <=> 2,5-Diamino-6-(5-phospho-D-ribosylamino)pyrimidin-4(3H)-one. GTP + 4 H2O <=> Formate + 2,5-Diamino-6-(5-phospho-D-ribosylamino)pyrimidin-4(3H)-one + 2 Orthophosphate (R00425, EC 3.5.4.25). Catalysed by GTP cyclohydrolase II: ribA (MQE23_07905).
5-Amino-6-(1-D-ribitylamino)uracil + L-3,4-Dihydroxybutan-2-one 4-phosphate <=> 6,7-Dimethyl-8-(D-ribityl)lumazine. 5-Amino-6-(1-D-ribitylamino)uracil + L-3,4-Dihydroxybutan-2-one 4-phosphate <=> 6,7-Dimethyl-8-(D-ribityl)lumazine + 2 H2O + Orthophosphate (R04457, EC 2.5.1.78). Catalysed by 6,7-dimethyl-8-ribityllumazine synthase: ribH (MQE23_36425).
D-Mannose 1-phosphate <=> GDP-mannose. GTP + D-Mannose 1-phosphate <=> Diphosphate + GDP-mannose (R00885, EC 2.7.7.13). Catalysed by mannose-1-phosphate guanylyltransferase: MQE23_26845.
Anthraniloyl-CoA <=> 2-Methylquinolin-4-ol. Anthraniloyl-CoA + 2 Malonyl-CoA <=> 2-Methylquinolin-4-ol + 3 CO2 + 3 CoA (R12049, EC 2.3.1.-). Catalysed by acyl carrier protein: MQE23_30885.
Indoleglycerol phosphate <=> Indole. Indoleglycerol phosphate <=> Indole + D-Glyceraldehyde 3-phosphate (R02340, EC 4.2.1.20). Catalysed by tryptophan synthase alpha chain: trpA (MQE23_32875).
L-Methionine <=> S-Adenosyl-L-methionine. Orthophosphate + Diphosphate + S-Adenosyl-L-methionine <=> ATP + L-Methionine + H2O (R00177, EC 2.5.1.6). Catalysed by S-adenosylmethionine synthetase: metK (MQE23_05675), metK (MQE23_36290).
(2S,4S)-4-Hydroxy-2,3,4,5-tetrahydrodipicolinate <=> 2,3,4,5-Tetrahydrodipicolinate. 2,3,4,5-Tetrahydrodipicolinate + NAD+ + H2O <=> (2S,4S)-4-Hydroxy-2,3,4,5-tetrahydrodipicolinate + NADH + H+ (R04198, EC 1.17.1.8). Catalysed by 4-hydroxy-tetrahydrodipicolinate reductase: dapB (MQE23_12695).
(2S,4S)-4-Hydroxy-2,3,4,5-tetrahydrodipicolinate <=> 2,3,4,5-Tetrahydrodipicolinate. 2,3,4,5-Tetrahydrodipicolinate + NADP+ + H2O <=> (2S,4S)-4-Hydroxy-2,3,4,5-tetrahydrodipicolinate + NADPH + H+ (R04199, EC 1.17.1.8). Catalysed by 4-hydroxy-tetrahydrodipicolinate reductase: dapB.
LL-2,6-Diaminoheptanedioate <=> meso-2,6-Diaminoheptanedioate (R02735, EC 5.1.1.7). Catalysed by diaminopimelate epimerase: dapF (MQE23_12420).
2-Dehydro-3-deoxy-D-arabino-heptonate 7-phosphate <=> 3-Dehydroquinate. 2-Dehydro-3-deoxy-D-arabino-heptonate 7-phosphate <=> 3-Dehydroquinate + Orthophosphate (R03083, EC 4.2.3.4). Catalysed by 3-dehydroquinate synthase: aroB (MQE23_36200).
3-Dehydroquinate <=> 3-Dehydroshikimate. 3-Dehydroquinate <=> 3-Dehydroshikimate + H2O (R03084, EC 4.2.1.10). Catalysed by 3-dehydroquinate dehydratase II: aroQ (MQE23_33435).
Shikimate 3-phosphate <=> 5-O-(1-Carboxyvinyl)-3-phosphoshikimate. Phosphoenolpyruvate + Shikimate 3-phosphate <=> Orthophosphate + 5-O-(1-Carboxyvinyl)-3-phosphoshikimate (R03460, EC 2.5.1.19). Catalysed by 3-phosphoshikimate 1-carboxyvinyltransferase: aroA (MQE23_15345).
Acetyl-CoA + Oxaloacetate <=> Citrate. Citrate + CoA <=> Acetyl-CoA + H2O + Oxaloacetate (R00351, EC 2.3.3.1). Catalysed by citrate synthase: MQE23_25080.
Indoleglycerol phosphate <=> L-Tryptophan. L-Serine + Indoleglycerol phosphate <=> L-Tryptophan + D-Glyceraldehyde 3-phosphate + H2O (R02722, EC 4.2.1.20). Catalysed by tryptophan synthase alpha chain: trpA.
3-Methyl-2-oxobutanoic acid <=> 2-Dehydropantoate. 5,10-Methylenetetrahydrofolate + 3-Methyl-2-oxobutanoic acid + H2O <=> Tetrahydrofolate + 2-Dehydropantoate (R01226, EC 2.1.2.11). Catalysed by 3-methyl-2-oxobutanoate hydroxymethyltransferase: panB (MQE23_31765).
(R)-Pantoate + beta-Alanine <=> Pantothenate. ATP + (R)-Pantoate + beta-Alanine <=> AMP + Diphosphate + Pantothenate (R02473, EC 6.3.2.1). Catalysed by pantoate--beta-alanine ligase: panC (MQE23_19640).
L-Arogenate <=> L-Phenylalanine. L-Arogenate <=> L-Phenylalanine + H2O + CO2 (R00691, EC 4.2.1.51). Catalysed by prephenate dehydratase: pheA.
L-Lysine <=> Cadaverine. L-Lysine <=> Cadaverine + CO2 (R00462, EC 4.1.1.18). Catalysed by lysine decarboxylase: desA (MQE23_28370).
L-Glutamate + L-Cysteine => gamma-L-Glutamyl-L-cysteine. ATP + L-Glutamate + L-Cysteine <=> ADP + Orthophosphate + gamma-L-Glutamyl-L-cysteine (R00894, EC 6.3.2.2). Catalysed by glutamate---cysteine ligase: egtA (MQE23_05895).
gamma-L-Glutamyl-L-cysteine + Hercynine => gamma-L-Glutamyl-S-(hercyn-2-yl)-L-cysteine S-oxide. Hercynine + gamma-L-Glutamyl-L-cysteine + Oxygen <=> gamma-L-Glutamyl-S-(hercyn-2-yl)-L-cysteine S-oxide + H2O (R11013, EC 1.14.99.50). Catalysed by gamma-glutamyl hercynylcysteine S-oxide synthase: egtB (MQE23_05900).

Name of this pathway: Biosynthesis of secondary metabolites - Streptomyces sp. HP-A2021
KEGG pathway sthp01110
Class: Pathway map
